Cardiolipin Biosynthesis CL(18:1(9Z)/20:2(11Z,14Z)/22:5(7Z,10Z,13Z,16Z,19Z)/20:2(11Z,14Z)) (SMP0292757, PW298382)

Organism: Mus musculus
Category: Metabolite Pathway / Metabolic
Propagated by homology from PW217011

Reactions among these elements:
1. Dihydroxyacetone phosphate + NADH => Glycerol 3-phosphate + NAD; enzyme: Glycerol-3-phosphate dehydrogenase [NAD(+)], cytoplasmic (Gpd1)
2. Oleoyl-CoA + Glycerol 3-phosphate => Coenzyme A + LysoPA(18:1(9Z)/0:0); enzyme: Glycerol-3-phosphate acyltransferase (Gpam), glycerol-3-phosphate acyltransferase
3. LysoPA(18:1(9Z)/0:0) + Eicosadienoyl-CoA => Coenzyme A + PA(18:1(9Z)/20:2(11Z,14Z)); enzyme: 1-Acyl-sn-glycerol-3-phosphate acyltransferase epsilon

Proteins:
Glycerol-3-phosphate dehydrogenase [NAD(+)], cytoplasmic (Gpd1, P13707); Glycerol-3-phosphate dehydrogenase [NAD(+)], cytoplasmic (Gpd1, Q5DTS5); 1-Acyl-sn-glycerol-3-phosphate acyltransferase epsilon (Agpat5, Q9D1E8); 1-acyl-sn-glycerol-3-phosphate acyltransferase epsilon (Agpat5, Q8CGN6); Phosphatidate cytidylyltransferase 2 (Cds2, Q99L43); Phosphatidate cytidylyltransferase 2 (Cds2, Q6NSU1); CDP-diacylglycerol--glycerol-3-phosphate 3-phosphatidyltransferase, mitochondrial (Pgs1, Q8BHF7); CDP-diacylglycerol--glycerol-3-phosphate 3-phosphatidyltransferase, mitochondrial (Pgs1, Q8R4R7); Phosphatidylglycerophosphatase and protein-tyrosine phosphatase 1 (Ptpmt1, Q66GT5); Phosphatidylglycerophosphatase and protein-tyrosine phosphatase 1 (Ptpmt1, Q9D622); Glycerol-3-phosphate acyltransferase; Cardiolipin synthase

Genes in the diagram:
Gpam, Crls1

Metabolites:
Coenzyme A; Cytidine monophosphate; Cytidine triphosphate; Dihydroxyacetone phosphate; Eicosadienoyl-CoA; Glycerol 3-phosphate; Hydrogen Ion; LysoPA(18:1(9Z)/0:0); NAD; NADH; Oleoyl-CoA; PA(18:1(9Z)/20:2(11Z,14Z)); PG(16:0/16:0); Phosphate; Pyrophosphate; Water

Description:
Cardiolipin (CL) is an important component of the inner mitochondrial membrane where it constitutes about 20% of the total lipid composition. It is essential for the optimal function of numerous enzymes that are involved in mitochondrial energy metabolism (Wikipedia). Cardiolipin biosynthesis occurs mainly in the mitochondria, but there also exists an alternative synthesis route for CDP-diacylglycerol that takes place in the endoplasmic reticulum. This second route may supplement this pathway. All membrane-localized enzymes are coloured dark green in the image. First, dihydroxyacetone phosphate (or glycerone phosphate) from glycolysis is used by the cytosolic enzyme glycerol-3-phosphate dehydrogenase [NAD(+)] to synthesize sn-glycerol 3-phosphate. Second, the mitochondrial outer membrane enzyme glycerol-3-phosphate acyltransferase esterifies an acyl-group to the sn-1 position of sn-glycerol 3-phosphate to form 1-acyl-sn-glycerol 3-phosphate (lysophosphatidic acid or LPA). Third, the enzyme 1-acyl-sn-glycerol-3-phosphate acyltransferase converts LPA into phosphatidic acid (PA or 1,2-diacyl-sn-glycerol 3-phosphate) by esterifying an acyl-group to the sn-2 position of the glycerol backbone. PA is then transferred to the inner mitochondrial membrane to continue cardiolipin synthesis. Fourth, magnesium-dependent phosphatidate cytidylyltransferase catalyzes the conversion of PA into CDP-diacylglycerol. Fifth, CDP-diacylglycerol--glycerol-3-phosphate 3-phosphatidyltransferase synthesizes phosphatidylglycerophosphate (PGP). Sixth, phosphatidylglycerophosphatase and protein-tyrosine phosphatase dephosphorylates PGP to form phosphatidylglycerol (PG). Last, cardiolipin synthase catalyzes the synthesis of cardiolipin by transferring a phosphatidyl group from a second CDP-diacylglycerol to PG. It requires a divalent metal cation cofactor.

References:
PMID 3027100, PMID 3755721, PMID 3015943, PMID 1721057, PMID 16682971, PMID 16141072